Cardiolipin Biosynthesis CL(11:0/i-14:0/a-17:0/22:0) (SMP0187722)

Organism: Homo sapiens
Category: Metabolite Pathway / Metabolic

Description
Cardiolipin (CL) is an important component of the inner mitochondrial membrane where it constitutes about 20% of the total lipid composition. It is essential for the optimal function of numerous enzymes that are involved in mitochondrial energy metabolism (Wikipedia). Cardiolipin biosynthesis occurs mainly in the mitochondria, but there also exists an alternative synthesis route for CDP-diacylglycerol that takes place in the endoplasmic reticulum. This second route may supplement this pathway. All membrane-localized enzymes are coloured dark green in the image. First, dihydroxyacetone phosphate (or glycerone phosphate) from glycolysis is used by the cytosolic enzyme glycerol-3-phosphate dehydrogenase [NAD(+)] to synthesize sn-glycerol 3-phosphate. Second, the mitochondrial outer membrane enzyme glycerol-3-phosphate acyltransferase esterifies an acyl-group to the sn-1 position of sn-glycerol 3-phosphate to form 1-acyl-sn-glycerol 3-phosphate (lysophosphatidic acid or LPA). Third, the enzyme 1-acyl-sn-glycerol-3-phosphate acyltransferase converts LPA into phosphatidic acid (PA or 1,2-diacyl-sn-glycerol 3-phosphate) by esterifying an acyl-group to the sn-2 position of the glycerol backbone. PA is then transferred to the inner mitochondrial membrane to continue cardiolipin synthesis. Fourth, magnesium-dependent phosphatidate cytidylyltransferase catalyzes the conversion of PA into CDP-diacylglycerol. Fifth, CDP-diacylglycerol--glycerol-3-phosphate 3-phosphatidyltransferase synthesizes phosphatidylglycerophosphate (PGP). Sixth, phosphatidylglycerophosphatase and protein-tyrosine phosphatase dephosphorylates PGP to form phosphatidylglycerol (PG). Last, cardiolipin synthase catalyzes the synthesis of cardiolipin by transferring a phosphatidyl group from a second CDP-diacylglycerol to PG. It requires a divalent metal cation cofactor.

References
PMID 16678169, PMID 21173190, PMID 22409430, PMID 16460752, PMID 24549054, PMID 7772607, PMID 14702039, PMID 17974005